wax esters biosynthesis II in Limosilactobacillus reuteri
Subsystem of I49 (AGStecher/OMM12-Resource), a genome-scale metabolic model of Limosilactobacillus reuteri. It holds 33 reactions and 1 gene.

1. Butanoate:CoA ligase (AMP-forming), EC 6.2.1.2, 6.2.1.3
   ATP + CoA + Butyrate -> PPi + H+ + AMP + Butyryl-CoA  (cytosol)
   Genes: QQR14803_1
   KEGG R01176; MetaNetX MNXR106852

2. Palmitate:CoA ligase (AMP-forming), EC 6.2.1.2, 6.2.1.3
   ATP + CoA + Palmitate -> PPi + H+ + AMP + Palmitoyl-CoA  (cytosol)
   Genes: QQR14803_1
   KEGG R01280; MetaNetX MNXR99153

3. FACOAL140(ISO), EC 6.2.1.2, 6.2.1.3
   ATP + CoA + fa1 -> PPi + AMP + fa1coa  (cytosol)
   Genes: QQR14803_1

4. FACOAL150(anteiso), EC 6.2.1.2, 6.2.1.3
   ATP + CoA + fa4 -> PPi + AMP + fa4coa  (cytosol)
   Genes: QQR14803_1

5. FACOAL150(ISO), EC 6.2.1.2, 6.2.1.3
   ATP + CoA + fa3 -> PPi + AMP + fa3coa  (cytosol)
   Genes: QQR14803_1

6. FACOAL160(ISO), EC 6.2.1.2, 6.2.1.3
   ATP + CoA + fa6 -> PPi + AMP + fa6coa  (cytosol)
   Genes: QQR14803_1

7. FACOAL170(anteiso), EC 6.2.1.2, 6.2.1.3
   ATP + CoA + fa12 -> PPi + AMP + fa12coa  (cytosol)
   Genes: QQR14803_1

8. FACOAL170(ISO), EC 6.2.1.2, 6.2.1.3
   ATP + CoA + fa11 -> PPi + AMP + fa11coa  (cytosol)
   Genes: QQR14803_1

9. acyl-coenzyme A ligase, EC 6.2.1.2, 6.2.1.3
   ATP + CoA + Myristic acid -> PPi + H+ + AMP + Myristoyl-CoA  (cytosol)
   Genes: QQR14803_1

10. fatty-acid-CoA ligase (decanoate transport via vectoral Co-A coupling), EC 6.2.1.2, 6.2.1.3
   ATP [cytosol] + CoA [cytosol] + H+ [extracellular space] + Decanoate [extracellular space] -> PPi [cytosol] + 2 H+ [cytosol] + AMP [cytosol] + Decanoyl-CoA [cytosol]
   Genes: QQR14803_1

11. fatty-acid-CoA ligase (dodecanoate transport via vectoral Co-A coupling), EC 6.2.1.2, 6.2.1.3
   ATP [cytosol] + CoA [cytosol] + H+ [extracellular space] + ddca [extracellular space] -> PPi [cytosol] + 2 H+ [cytosol] + AMP [cytosol] + Lauroyl-CoA [cytosol]
   Genes: QQR14803_1

12. fatty-acid-CoA ligase (tetradecanoate transport via vectoral Co-A coupling), EC 6.2.1.2, 6.2.1.3
   ATP [cytosol] + CoA [cytosol] + H+ [extracellular space] + Myristic acid [extracellular space] -> PPi [cytosol] + 2 H+ [cytosol] + AMP [cytosol] + Myristoyl-CoA [cytosol]
   Genes: QQR14803_1

13. fatty-acid-CoA ligase (tetradecenoate transport via vectoral Co-A coupling), EC 6.2.1.2, 6.2.1.3
   ATP [cytosol] + CoA [cytosol] + H+ [extracellular space] + tetradecenoate [extracellular space] -> PPi [cytosol] + H+ [cytosol] + AMP [cytosol] + Tetradecenoyl-CoA [cytosol]
   Genes: QQR14803_1

14. fatty-acid-CoA ligase (hexadecanoate transport via vectoral Co-A coupling), EC 6.2.1.2, 6.2.1.3
   ATP [cytosol] + CoA [cytosol] + H+ [extracellular space] + Palmitate [extracellular space] -> PPi [cytosol] + 2 H+ [cytosol] + AMP [cytosol] + Palmitoyl-CoA [cytosol]
   Genes: QQR14803_1

15. fatty-acid-CoA ligase (hexadecenoate transport via vectoral Co-A coupling), EC 6.2.1.2, 6.2.1.3
   ATP [cytosol] + CoA [cytosol] + H+ [extracellular space] + hexadecenoate [extracellular space] -> PPi [cytosol] + H+ [cytosol] + AMP [cytosol] + Hexadecenoyl-CoA [cytosol]
   Genes: QQR14803_1

16. fatty-acid-CoA ligase (octadecanoate transport via vectoral Co-A coupling), EC 6.2.1.2, 6.2.1.3
   ATP [cytosol] + CoA [cytosol] + H+ [extracellular space] + ocdca [extracellular space] -> PPi [cytosol] + 2 H+ [cytosol] + AMP [cytosol] + strcoa [cytosol]
   Genes: QQR14803_1

17. fatty-acid-CoA ligase (octadecenoate transport via vectoral Co-A coupling), EC 6.2.1.2, 6.2.1.3
   ATP [cytosol] + CoA [cytosol] + H+ [extracellular space] + octadecenoate [extracellular space] -> PPi [cytosol] + H+ [cytosol] + AMP [cytosol] + Octadecenoyl-CoA [cytosol]
   Genes: QQR14803_1

18. fatty-acid-CoA ligase (hexanoate transport via vectoral Co-A coupling), EC 6.2.1.2, 6.2.1.3
   ATP [cytosol] + CoA [cytosol] + H+ [extracellular space] + Hexanoate [extracellular space] -> PPi [cytosol] + 2 H+ [cytosol] + AMP [cytosol] + Hexanoyl-CoA [cytosol]
   Genes: QQR14803_1

19. fatty-acid-CoA ligase (octanoate transport via vectoral Co-A coupling), EC 6.2.1.2, 6.2.1.3
   ATP [cytosol] + CoA [cytosol] + H+ [extracellular space] + octanoate [extracellular space] -> PPi [cytosol] + 2 H+ [cytosol] + AMP [cytosol] + Octanoyl-CoA [cytosol]
   Genes: QQR14803_1

20. octanoyl-CoA ligase, EC 6.2.1.2, 6.2.1.3
   ATP + CoA + octanoate -> PPi + H+ + AMP + Octanoyl-CoA  (cytosol)
   Genes: QQR14803_1
   MetaNetX MNXR99205

21. fatty-acid--CoA ligase (octadecynoate), EC 6.2.1.2, 6.2.1.3
   ATP + CoA + octadecynoate -> PPi + AMP + Octadecynoyl-CoA  (cytosol)
   Genes: QQR14803_1

22. acyl-coenzyme A ligase, EC 6.2.1.2, 6.2.1.3
   ATP + CoA + ocdca -> PPi + H+ + AMP + strcoa  (cytosol)
   Genes: QQR14803_1
   MetaNetX MNXR99164

23. acyl-coenzyme A ligase, EC 6.2.1.2, 6.2.1.3
   ATP + CoA + ddca -> PPi + H+ + AMP + Lauroyl-CoA  (cytosol)
   Genes: QQR14803_1
   MetaNetX MNXR120051

24. fatty-acid--CoA ligase (decanoate), peroxisomal, EC 6.2.1.2, 6.2.1.3
   ATP + CoA + Decanoate -> PPi + H+ + AMP + Decanoyl-CoA  (cytosol)
   Genes: QQR14803_1
   MetaNetX MNXR118203

25. fatty-acid--CoA ligase (Iso-C16:1), EC 6.2.1.2, 6.2.1.3
   ATP + CoA + Fatty acid (Iso-C16:1) <-> PPi + H+ + AMP + Iso-C16:1 CoA  (cytosol)
   Genes: QQR14803_1

26. fatty-acid--CoA ligase (anteiso-C17:1), EC 6.2.1.2, 6.2.1.3
   ATP + CoA + Fatty acid (Anteiso-C17:1) <-> PPi + H+ + AMP + Anteiso-C17:1 CoA  (cytosol)
   Genes: QQR14803_1

27. fatty-acid--CoA ligase (Iso-C17:1), EC 6.2.1.2, 6.2.1.3
   ATP + CoA + Fatty acid (Iso-C17:1) <-> PPi + H+ + AMP + Iso-C17:1 CoA  (cytosol)
   Genes: QQR14803_1

28. fatty-acid--CoA ligase (Iso-C14:0), EC 6.2.1.2, 6.2.1.3
   ATP + CoA + fa1 -> PPi + AMP + Iso-C14:0 CoA  (cytosol)
   Genes: QQR14803_1

29. fatty-acid--CoA ligase (anteiso-C15:0), EC 6.2.1.2, 6.2.1.3
   ATP + CoA + fa4 -> PPi + AMP + Anteiso-C15:0 CoA  (cytosol)
   Genes: QQR14803_1

30. fatty-acid--CoA ligase (Iso-C15:0), EC 6.2.1.2, 6.2.1.3
   ATP + CoA + fa3 -> PPi + AMP + Iso-C15:0 CoA  (cytosol)
   Genes: QQR14803_1

31. fatty-acid--CoA ligase (Iso-C16:0), EC 6.2.1.2, 6.2.1.3
   ATP + CoA + fa6 -> PPi + AMP + Iso-C16:0 CoA  (cytosol)
   Genes: QQR14803_1

32. fatty-acid--CoA ligase (Iso-C17:0), EC 6.2.1.2, 6.2.1.3
   ATP + CoA + fa11 -> PPi + AMP + Iso-C17:0 CoA  (cytosol)
   Genes: QQR14803_1

33. acyl coa transferase (c18:1(c9)), EC 6.2.1.2, 6.2.1.3
   ATP + CoA + Oleate -> PPi + H+ + AMP + cis-octadec-9-enoyl-coa  (cytosol)
   Genes: QQR14803_1
   MetaNetX MNXR122919